Glycerolipid metabolism - Clostridium kluyveri NBRC 12016
KEGG pathway ckr00561
Organism: Clostridium kluyveri NBRC 12016 (Prokaryotes > Bacteria > Clostridia > Clostridium)
Projected from a reference pathway through KEGG orthologs, so not all of it need apply to this organism.
Class: Metabolism > Lipid metabolism

Reactions
  1-Acyl-sn-glycerol 3-phosphate => Phosphatidate. Phosphatidate + CoA <=> 1-Acyl-sn-glycerol 3-phosphate + Acyl-CoA (R02241, EC 2.3.1.51). Catalysed by 1-acyl-sn-glycerol-3-phosphate acyltransferase: CKR_3016, CKR_0876.
  1,2-Diacyl-sn-glycerol => Phosphatidate. ATP + 1,2-Diacyl-sn-glycerol <=> ADP + Phosphatidate (R02240, EC 2.7.1.107). Catalysed by diacylglycerol kinase (ATP): CKR_0827.
  1,2-Diacyl-sn-glycerol => 3-D-Glucosyl-1,2-diacylglycerol. UDP-glucose + 1,2-Diacyl-sn-glycerol <=> UDP + 3-D-Glucosyl-1,2-diacylglycerol (R02689, EC 2.4.1.315). Catalysed by processive 1,2-diacylglycerol beta-glucosyltransferase: CKR_3284, CKR_2222.
  3-D-Glucosyl-1,2-diacylglycerol => Diglucosyldiacylglycerol. 3-D-Glucosyl-1,2-diacylglycerol + UDP-glucose <=> Diglucosyldiacylglycerol + UDP (R04377, EC 2.4.1.315). Catalysed by processive 1,2-diacylglycerol beta-glucosyltransferase: CKR_3284, CKR_2222.
  Diglucosyldiacylglycerol => Glycerophosphoglycoglycerolipid. Phosphatidylglycerol + Diglucosyldiacylglycerol <=> 1,2-Diacyl-sn-glycerol + Glycerophosphoglycoglycerolipid (R05081, EC 2.7.8.20). Catalysed by lipoteichoic acid synthase: CKR_2068, CKR_2370.
  alpha-Kojibiosyldiacylglycerol => Glycerophosphoglycoglycerolipid. Phosphatidylglycerol + alpha-Kojibiosyldiacylglycerol <=> 1,2-Diacyl-sn-glycerol + Glycerophosphoglycoglycerolipid (R10849, EC 2.7.8.20). Catalysed by lipoteichoic acid synthase: CKR_2068, CKR_2370.
  Glycerone => Glycerone phosphate. Phosphoenolpyruvate + Glycerone <=> Pyruvate + Glycerone phosphate (R01012, EC 2.7.1.121). Catalysed by phosphoenolpyruvate---glycerone phosphotransferase subunit DhaL: CKR_0619; phosphoenolpyruvate---glycerone phosphotransferase subunit DhaM: CKR_0620.
  D-Glyceraldehyde <=> D-Glycerate. D-Glyceraldehyde + NAD+ + H2O <=> D-Glycerate + NADH + H+ (R01752, EC 1.2.1.3). Catalysed by aldehyde dehydrogenase (NAD+): CKR_1943.
  Acyl-[acyl-carrier protein] => Acyl phosphate. Acyl-[acyl-carrier protein] + Orthophosphate <=> Acyl phosphate + Acyl-carrier protein (R12240, EC 2.3.1.274). Catalysed by phosphate acyltransferase: CKR_1290.
